One subsystem of model_modified (SysBioChalmers/EnzymeConstrained_humanModels), a genome-scale metabolic model of Homo sapiens: 1062 reactions and 152 genes (part 3 of 5).

439. HMR_5923
   arginine [extracellular] + glycine [cytosol] → arginine [cytosol] + glycine [extracellular]
   Genes: SLC7A9 or SLC7A6

440. HMR_5828
   arginine [cytosol] + glycine [extracellular] + Na+ [extracellular] → arginine [extracellular] + glycine [cytosol] + Na+ [cytosol]
   Genes: SLC7A6

441. HMR_5925
   arginine [extracellular] + glutamine [cytosol] → arginine [cytosol] + glutamine [extracellular]
   Genes: SLC7A9 or SLC7A6

442. HMR_5838
   arginine [cytosol] + glutamine [extracellular] + Na+ [extracellular] → arginine [extracellular] + glutamine [cytosol] + Na+ [cytosol]
   Genes: SLC7A6

443. HMR_5926
   arginine [extracellular] + serine [cytosol] → arginine [cytosol] + serine [extracellular]
   Genes: SLC7A9 or SLC7A6

444. HMR_5843
   arginine [cytosol] + Na+ [extracellular] + serine [extracellular] → arginine [extracellular] + Na+ [cytosol] + serine [cytosol]
   Genes: SLC7A6

445. HMR_5927
   arginine [extracellular] + methionine [cytosol] → arginine [cytosol] + methionine [extracellular]
   Genes: SLC7A9 or SLC7A6

446. HMR_5848
   arginine [cytosol] + methionine [extracellular] + Na+ [extracellular] → arginine [extracellular] + methionine [cytosol] + Na+ [cytosol]
   Genes: SLC7A6

447. HMR_5928
   arginine [extracellular] + tryptophan [cytosol] → arginine [cytosol] + tryptophan [extracellular]
   Genes: SLC7A9 or SLC7A6

448. HMR_5853
   arginine [cytosol] + Na+ [extracellular] + tryptophan [extracellular] → arginine [extracellular] + Na+ [cytosol] + tryptophan [cytosol]
   Genes: SLC7A6

449. HMR_5929
   arginine [extracellular] + phenylalanine [cytosol] → arginine [cytosol] + phenylalanine [extracellular]
   Genes: SLC7A9 or SLC7A6

450. HMR_5858
   arginine [cytosol] + Na+ [extracellular] + phenylalanine [extracellular] → arginine [extracellular] + Na+ [cytosol] + phenylalanine [cytosol]
   Genes: SLC7A6

451. HMR_5930
   arginine [extracellular] + tyrosine [cytosol] → arginine [cytosol] + tyrosine [extracellular]
   Genes: SLC7A9 or SLC7A6

452. HMR_5863
   arginine [cytosol] + Na+ [extracellular] + tyrosine [extracellular] → arginine [extracellular] + Na+ [cytosol] + tyrosine [cytosol]
   Genes: SLC7A6

453. HMR_5931
   arginine [extracellular] + cysteine [cytosol] → arginine [cytosol] + cysteine [extracellular]
   Genes: SLC7A9 or SLC7A6

454. HMR_5868
   arginine [cytosol] + cysteine [extracellular] + Na+ [extracellular] → arginine [extracellular] + cysteine [cytosol] + Na+ [cytosol]
   Genes: SLC7A6

455. HMR_5932
   arginine [extracellular] + leucine [cytosol] → arginine [cytosol] + leucine [extracellular]
   Genes: SLC7A9 or SLC7A6

456. HMR_5873
   arginine [cytosol] + leucine [extracellular] + Na+ [extracellular] → arginine [extracellular] + leucine [cytosol] + Na+ [cytosol]
   Genes: SLC7A6 or SLC7A7 or SLC3A2

457. HMR_5933
   arginine [extracellular] + proline [cytosol] → arginine [cytosol] + proline [extracellular]
   Genes: SLC7A9 or SLC7A6

458. HMR_5878
   arginine [cytosol] + Na+ [extracellular] + proline [extracellular] → arginine [extracellular] + Na+ [cytosol] + proline [cytosol]
   Genes: SLC7A6

459. HMR_5934
   arginine [extracellular] + asparagine [cytosol] → arginine [cytosol] + asparagine [extracellular]
   Genes: SLC7A9 or SLC7A6

460. HMR_5883
   arginine [cytosol] + asparagine [extracellular] + Na+ [extracellular] → arginine [extracellular] + asparagine [cytosol] + Na+ [cytosol]
   Genes: SLC7A6

461. HMR_5935
   arginine [extracellular] + valine [cytosol] → arginine [cytosol] + valine [extracellular]
   Genes: SLC7A9 or SLC7A6

462. HMR_5888
   arginine [cytosol] + Na+ [extracellular] + valine [extracellular] → arginine [extracellular] + Na+ [cytosol] + valine [cytosol]
   Genes: SLC7A6

463. HMR_5936
   arginine [extracellular] + threonine [cytosol] → arginine [cytosol] + threonine [extracellular]
   Genes: SLC7A9 or SLC7A6

464. HMR_5893
   arginine [cytosol] + Na+ [extracellular] + threonine [extracellular] → arginine [extracellular] + Na+ [cytosol] + threonine [cytosol]
   Genes: SLC7A6

465. HMR_5937
   arginine [extracellular] + homoserine [cytosol] → arginine [cytosol] + homoserine [extracellular]
   Genes: SLC7A9 or SLC7A6

466. HMR_5898
   arginine [cytosol] + homoserine [extracellular] + Na+ [extracellular] → arginine [extracellular] + homoserine [cytosol] + Na+ [cytosol]
   Genes: SLC7A6

467. HMR_5938
   arginine [extracellular] + isoleucine [cytosol] → arginine [cytosol] + isoleucine [extracellular]
   Genes: SLC7A9 or SLC7A6

468. HMR_5903
   arginine [cytosol] + isoleucine [extracellular] + Na+ [extracellular] → arginine [extracellular] + isoleucine [cytosol] + Na+ [cytosol]
   Genes: SLC7A6

469. HMR_8629
   arginine [extracellular] + Na+ [extracellular] → arginine [cytosol] + Na+ [cytosol]
   Genes: SLC6A14

470. HMR_9592
   arginine [extracellular] + chloride [extracellular] + 2 Na+ [extracellular] → arginine [cytosol] + chloride [cytosol] + 2 Na+ [cytosol]
   Genes: SLC6A14 or SLC6A9

471. HMR_5092
   isoleucine [cytosol] ⇌ isoleucine [extracellular]
   Genes: SLC7A2 or SLC7A5 or SLC36A1 or SLC7A1 or SLC43A1 or SLC7A7 or SLC43A2 or SLC3A2

472. HMR_5316
   isoleucine [extracellular] + Na+ [extracellular] → isoleucine [cytosol] + Na+ [cytosol]
   Genes: SLC6A14

473. HMR_5472
   glycine [cytosol] + isoleucine [extracellular] ⇌ glycine [extracellular] + isoleucine [cytosol]
   Genes: SLC7A5

474. HMR_5076
   glycine [extracellular] → glycine [cytosol]
   Genes: SLC7A2 or SLC7A5 or SLC36A1 or SLC7A1 or SLC43A1 or SLC7A7 or SLC43A2 or SLC3A2

475. HMR_5459
   glutamine [cytosol] + glycine [extracellular] ⇌ glutamine [extracellular] + glycine [cytosol]
   Genes: SLC7A5

476. HMR_5078
   glutamine [cytosol] ⇌ glutamine [extracellular]
   Genes: SLC7A2 or SLC7A5 or SLC36A1 or SLC7A1 or SLC43A1 or SLC7A7 or SLC43A2 or SLC3A2

477. HMR_5308
   glutamine [extracellular] + Na+ [extracellular] → glutamine [cytosol] + Na+ [cytosol]
   Genes: SLC6A14 or SLC1A5 or SLC38A1 or SLC38A2

478. HMR_5487
   glutamine [cytosol] + serine [extracellular] ⇌ glutamine [extracellular] + serine [cytosol]
   Genes: SLC7A5 or SLC3A2

479. HMR_5310
   glutamine [extracellular] + H+ [cytosol] + 2 Na+ [extracellular] → glutamine [cytosol] + H+ [extracellular] + 2 Na+ [cytosol]
   Genes: SLC38A5

480. HMR_5488
   glutamine [cytosol] + methionine [extracellular] ⇌ glutamine [extracellular] + methionine [cytosol]
   Genes: SLC7A5

481. HMR_5489
   glutamine [cytosol] + tryptophan [extracellular] ⇌ glutamine [extracellular] + tryptophan [cytosol]
   Genes: SLC7A5

482. HMR_5490
   glutamine [cytosol] + phenylalanine [extracellular] ⇌ glutamine [extracellular] + phenylalanine [cytosol]
   Genes: SLC7A5

483. HMR_5491
   glutamine [cytosol] + tyrosine [extracellular] ⇌ glutamine [extracellular] + tyrosine [cytosol]
   Genes: SLC7A5

484. HMR_5492
   cysteine [cytosol] + glutamine [extracellular] ⇌ cysteine [extracellular] + glutamine [cytosol]
   Genes: SLC7A5 or SLC3A2

485. HMR_5084
   cysteine [extracellular] → cysteine [cytosol]
   Genes: SLC7A2 or SLC7A5 or SLC36A1 or SLC7A1 or SLC43A1 or SLC7A7 or SLC43A2 or SLC3A2

486. HMR_5465
   cysteine [cytosol] + glycine [extracellular] ⇌ cysteine [extracellular] + glycine [cytosol]
   Genes: SLC7A5 or SLC3A2

487. HMR_5504
   cysteine [cytosol] + serine [extracellular] ⇌ cysteine [extracellular] + serine [cytosol]
   Genes: SLC7A5

488. HMR_5515
   cysteine [cytosol] + methionine [extracellular] ⇌ cysteine [extracellular] + methionine [cytosol]
   Genes: SLC7A5

489. HMR_5525
   cysteine [cytosol] + tryptophan [extracellular] ⇌ cysteine [extracellular] + tryptophan [cytosol]
   Genes: SLC7A5

490. HMR_5534
   cysteine [cytosol] + phenylalanine [extracellular] ⇌ cysteine [extracellular] + phenylalanine [cytosol]
   Genes: SLC7A5 or ABCA1

491. HMR_5542
   cysteine [cytosol] + tyrosine [extracellular] ⇌ cysteine [extracellular] + tyrosine [cytosol]
   Genes: SLC7A5

492. HMR_5550
   cysteine [extracellular] + leucine [cytosol] → cysteine [cytosol] + leucine [extracellular]
   Genes: SLC7A9

493. HMR_5551
   cysteine [cytosol] + proline [extracellular] ⇌ cysteine [extracellular] + proline [cytosol]
   Genes: SLC7A5

494. HMR_5552
   asparagine [cytosol] + cysteine [extracellular] ⇌ asparagine [extracellular] + cysteine [cytosol]
   Genes: SLC7A5

495. HMR_5088
   asparagine [extracellular] → asparagine [cytosol]
   Genes: SLC7A2 or SLC7A5 or SLC36A1 or SLC7A1 or SLC43A1 or SLC7A7 or SLC43A2 or SLC3A2

496. HMR_5468
   asparagine [cytosol] + glycine [extracellular] ⇌ asparagine [extracellular] + glycine [cytosol]
   Genes: SLC7A5

497. HMR_5311
   asparagine [extracellular] + Na+ [extracellular] → asparagine [cytosol] + Na+ [cytosol]
   Genes: SLC6A14 or SLC38A1 or SLC38A2

498. HMR_5495
   asparagine [cytosol] + glutamine [extracellular] ⇌ asparagine [extracellular] + glutamine [cytosol]
   Genes: SLC7A5

499. HMR_5313
   asparagine [extracellular] + H+ [cytosol] + 2 Na+ [extracellular] → asparagine [cytosol] + H+ [extracellular] + 2 Na+ [cytosol]
   Genes: SLC38A5

500. HMR_5507
   asparagine [cytosol] + serine [extracellular] ⇌ asparagine [extracellular] + serine [cytosol]
   Genes: SLC7A5

501. HMR_5518
   asparagine [cytosol] + methionine [extracellular] ⇌ asparagine [extracellular] + methionine [cytosol]
   Genes: SLC7A5

502. HMR_5528
   asparagine [cytosol] + tryptophan [extracellular] ⇌ asparagine [extracellular] + tryptophan [cytosol]
   Genes: SLC7A5 or ABCA1

503. HMR_5537
   asparagine [cytosol] + phenylalanine [extracellular] ⇌ asparagine [extracellular] + phenylalanine [cytosol]
   Genes: SLC7A5 or ABCA1

504. HMR_5545
   asparagine [cytosol] + tyrosine [extracellular] ⇌ asparagine [extracellular] + tyrosine [cytosol]
   Genes: SLC7A5

505. HMR_5558
   asparagine [cytosol] + leucine [extracellular] ⇌ asparagine [extracellular] + leucine [cytosol]
   Genes: SLC7A5

506. HMR_5563
   asparagine [cytosol] + proline [extracellular] ⇌ asparagine [extracellular] + proline [cytosol]
   Genes: SLC7A5

507. HMR_5568
   asparagine [cytosol] + valine [extracellular] ⇌ asparagine [extracellular] + valine [cytosol]
   Genes: SLC7A5

508. HMR_5569
   asparagine [cytosol] + threonine [extracellular] ⇌ asparagine [extracellular] + threonine [cytosol]
   Genes: SLC7A5

509. HMR_5570
   asparagine [cytosol] + homoserine [extracellular] ⇌ asparagine [extracellular] + homoserine [cytosol]
   Genes: SLC7A5

510. HMR_5571
   asparagine [cytosol] + isoleucine [extracellular] ⇌ asparagine [extracellular] + isoleucine [cytosol]
   Genes: SLC7A5

511. HMR_5752
   asparagine [extracellular] + glycine [cytosol] + Na+ [extracellular] → asparagine [cytosol] + glycine [extracellular] + Na+ [cytosol]
   Genes: SLC7A6

512. HMR_5597
   asparagine [cytosol] + glycine [extracellular] + Na+ [extracellular] → asparagine [extracellular] + glycine [cytosol] + Na+ [cytosol]
   Genes: SLC7A6 or SLC7A5

513. HMR_5754
   asparagine [extracellular] + glutamine [cytosol] + Na+ [extracellular] → asparagine [cytosol] + glutamine [extracellular] + Na+ [cytosol]
   Genes: SLC7A6 or SLC1A5

514. HMR_5627
   asparagine [cytosol] + glutamine [extracellular] + Na+ [extracellular] → asparagine [extracellular] + glutamine [cytosol] + Na+ [cytosol]
   Genes: SLC7A6 or SLC1A5

515. HMR_5755
   asparagine [extracellular] + Na+ [extracellular] + serine [cytosol] → asparagine [cytosol] + Na+ [cytosol] + serine [extracellular]
   Genes: SLC7A6 or SLC1A5

516. HMR_5642
   asparagine [cytosol] + Na+ [extracellular] + serine [extracellular] → asparagine [extracellular] + Na+ [cytosol] + serine [cytosol]
   Genes: SLC7A6 or SLC1A5

517. HMR_5756
   asparagine [extracellular] + methionine [cytosol] + Na+ [extracellular] → asparagine [cytosol] + methionine [extracellular] + Na+ [cytosol]
   Genes: SLC7A6

518. HMR_5657
   asparagine [cytosol] + methionine [extracellular] + Na+ [extracellular] → asparagine [extracellular] + methionine [cytosol] + Na+ [cytosol]
   Genes: SLC7A6 or SLC7A5

519. HMR_5757
   asparagine [extracellular] + Na+ [extracellular] + tryptophan [cytosol] → asparagine [cytosol] + Na+ [cytosol] + tryptophan [extracellular]
   Genes: SLC7A6

520. HMR_5672
   asparagine [cytosol] + Na+ [extracellular] + tryptophan [extracellular] → asparagine [extracellular] + Na+ [cytosol] + tryptophan [cytosol]
   Genes: SLC7A6 or SLC7A5

521. HMR_5758
   asparagine [extracellular] + Na+ [extracellular] + phenylalanine [cytosol] → asparagine [cytosol] + Na+ [cytosol] + phenylalanine [extracellular]
   Genes: SLC7A6

522. HMR_5687
   asparagine [cytosol] + Na+ [extracellular] + phenylalanine [extracellular] → asparagine [extracellular] + Na+ [cytosol] + phenylalanine [cytosol]
   Genes: SLC7A6

523. HMR_5759
   asparagine [extracellular] + Na+ [extracellular] + tyrosine [cytosol] → asparagine [cytosol] + Na+ [cytosol] + tyrosine [extracellular]
   Genes: SLC7A6

524. HMR_5702
   asparagine [cytosol] + Na+ [extracellular] + tyrosine [extracellular] → asparagine [extracellular] + Na+ [cytosol] + tyrosine [cytosol]
   Genes: SLC7A6

525. HMR_5760
   asparagine [extracellular] + cysteine [cytosol] + Na+ [extracellular] → asparagine [cytosol] + cysteine [extracellular] + Na+ [cytosol]
   Genes: SLC7A6 or SLC1A5

526. HMR_5717
   asparagine [cytosol] + cysteine [extracellular] + Na+ [extracellular] → asparagine [extracellular] + cysteine [cytosol] + Na+ [cytosol]
   Genes: SLC7A6 or SLC1A5 or SLC1A4

527. HMR_5761
   asparagine [extracellular] + leucine [cytosol] + Na+ [extracellular] → asparagine [cytosol] + leucine [extracellular] + Na+ [cytosol]
   Genes: SLC7A6

528. HMR_5732
   asparagine [cytosol] + leucine [extracellular] + Na+ [extracellular] → asparagine [extracellular] + leucine [cytosol] + Na+ [cytosol]
   Genes: SLC7A6

529. HMR_5762
   asparagine [extracellular] + Na+ [extracellular] + proline [cytosol] → asparagine [cytosol] + Na+ [cytosol] + proline [extracellular]
   Genes: SLC7A6

530. HMR_5747
   asparagine [cytosol] + Na+ [extracellular] + proline [extracellular] → asparagine [extracellular] + Na+ [cytosol] + proline [cytosol]
   Genes: SLC7A6

531. HMR_5763
   asparagine [extracellular] + Na+ [extracellular] + valine [cytosol] → asparagine [cytosol] + Na+ [cytosol] + valine [extracellular]
   Genes: SLC7A6

532. HMR_5778
   asparagine [cytosol] + Na+ [extracellular] + valine [extracellular] → asparagine [extracellular] + Na+ [cytosol] + valine [cytosol]
   Genes: SLC7A6

533. HMR_5764
   asparagine [extracellular] + Na+ [extracellular] + threonine [cytosol] → asparagine [cytosol] + Na+ [cytosol] + threonine [extracellular]
   Genes: SLC7A6 or SLC1A5

534. HMR_5793
   asparagine [cytosol] + Na+ [extracellular] + threonine [extracellular] → asparagine [extracellular] + Na+ [cytosol] + threonine [cytosol]
   Genes: SLC7A6 or SLC1A5

535. HMR_5765
   asparagine [extracellular] + homoserine [cytosol] + Na+ [extracellular] → asparagine [cytosol] + homoserine [extracellular] + Na+ [cytosol]
   Genes: SLC7A6

536. HMR_5808
   asparagine [cytosol] + homoserine [extracellular] + Na+ [extracellular] → asparagine [extracellular] + homoserine [cytosol] + Na+ [cytosol]
   Genes: SLC7A6

537. HMR_5766
   asparagine [extracellular] + isoleucine [cytosol] + Na+ [extracellular] → asparagine [cytosol] + isoleucine [extracellular] + Na+ [cytosol]
   Genes: SLC7A6

538. HMR_5823
   asparagine [cytosol] + isoleucine [extracellular] + Na+ [extracellular] → asparagine [extracellular] + isoleucine [cytosol] + Na+ [cytosol]
   Genes: SLC7A6

539. HMR_5882
   asparagine [extracellular] + lysine [cytosol] + Na+ [extracellular] → asparagine [cytosol] + lysine [extracellular] + Na+ [cytosol]
   Genes: SLC7A6

540. HMR_5918
   asparagine [cytosol] + lysine [extracellular] → asparagine [extracellular] + lysine [cytosol]
   Genes: SLC7A9 or SLC7A6

541. HMR_5884
   asparagine [extracellular] + Na+ [extracellular] + ornithine [cytosol] → asparagine [cytosol] + Na+ [cytosol] + ornithine [extracellular]
   Genes: SLC7A6

542. HMR_5950
   asparagine [cytosol] + ornithine [extracellular] → asparagine [extracellular] + ornithine [cytosol]
   Genes: SLC7A9 or SLC7A6

543. HMR_5885
   asparagine [extracellular] + histidine [cytosol] + Na+ [extracellular] → asparagine [cytosol] + histidine [extracellular] + Na+ [cytosol]
   Genes: SLC7A6

544. HMR_5966
   asparagine [cytosol] + histidine [extracellular] → asparagine [extracellular] + histidine [cytosol]
   Genes: SLC7A9 or SLC7A6

545. HMR_5886
   asparagine [extracellular] + citrulline [cytosol] + Na+ [extracellular] → asparagine [cytosol] + citrulline [extracellular] + Na+ [cytosol]
   Genes: SLC7A6

546. HMR_5982
   asparagine [cytosol] + citrulline [extracellular] → asparagine [extracellular] + citrulline [cytosol]
   Genes: SLC7A9 or SLC7A6

547. HMR_6382
   asparagine [extracellular] + H+ [cytosol] + Na+ [extracellular] → asparagine [cytosol] + H+ [extracellular] + Na+ [cytosol]
   Genes: SLC38A5 or SLC6A14 or SLC38A1 or SLC38A2

548. HMR_5586
   citrulline [cytosol] + histidine [extracellular] ⇌ citrulline [extracellular] + histidine [cytosol]
   Genes: SLC7A6 or SLC7A5

549. HMR_5971
   citrulline [extracellular] + glycine [cytosol] → citrulline [cytosol] + glycine [extracellular]
   Genes: SLC7A9 or SLC7A6

550. HMR_5831
   citrulline [cytosol] + glycine [extracellular] + Na+ [extracellular] → citrulline [extracellular] + glycine [cytosol] + Na+ [cytosol]
   Genes: SLC7A6

551. HMR_5973
   citrulline [extracellular] + glutamine [cytosol] → citrulline [cytosol] + glutamine [extracellular]
   Genes: SLC7A9 or SLC7A6

552. HMR_5841
   citrulline [cytosol] + glutamine [extracellular] + Na+ [extracellular] → citrulline [extracellular] + glutamine [cytosol] + Na+ [cytosol]
   Genes: SLC7A6

553. HMR_5974
   citrulline [extracellular] + serine [cytosol] → citrulline [cytosol] + serine [extracellular]
   Genes: SLC7A9 or SLC7A6

554. HMR_5846
   citrulline [cytosol] + Na+ [extracellular] + serine [extracellular] → citrulline [extracellular] + Na+ [cytosol] + serine [cytosol]
   Genes: SLC7A6

555. HMR_5975
   citrulline [extracellular] + methionine [cytosol] → citrulline [cytosol] + methionine [extracellular]
   Genes: SLC7A9 or SLC7A6

556. HMR_5851
   citrulline [cytosol] + methionine [extracellular] + Na+ [extracellular] → citrulline [extracellular] + methionine [cytosol] + Na+ [cytosol]
   Genes: SLC7A6

557. HMR_5976
   citrulline [extracellular] + tryptophan [cytosol] → citrulline [cytosol] + tryptophan [extracellular]
   Genes: SLC7A9 or SLC7A6

558. HMR_5856
   citrulline [cytosol] + Na+ [extracellular] + tryptophan [extracellular] → citrulline [extracellular] + Na+ [cytosol] + tryptophan [cytosol]
   Genes: SLC7A6

559. HMR_5977
   citrulline [extracellular] + phenylalanine [cytosol] → citrulline [cytosol] + phenylalanine [extracellular]
   Genes: SLC7A9 or SLC7A6

560. HMR_5861
   citrulline [cytosol] + Na+ [extracellular] + phenylalanine [extracellular] → citrulline [extracellular] + Na+ [cytosol] + phenylalanine [cytosol]
   Genes: SLC7A6

561. HMR_5978
   citrulline [extracellular] + tyrosine [cytosol] → citrulline [cytosol] + tyrosine [extracellular]
   Genes: SLC7A9 or SLC7A6

562. HMR_5866
   citrulline [cytosol] + Na+ [extracellular] + tyrosine [extracellular] → citrulline [extracellular] + Na+ [cytosol] + tyrosine [cytosol]
   Genes: SLC7A6

563. HMR_5979
   citrulline [extracellular] + cysteine [cytosol] → citrulline [cytosol] + cysteine [extracellular]
   Genes: SLC7A9 or SLC7A6

564. HMR_5871
   citrulline [cytosol] + cysteine [extracellular] + Na+ [extracellular] → citrulline [extracellular] + cysteine [cytosol] + Na+ [cytosol]
   Genes: SLC7A6

565. HMR_5980
   citrulline [extracellular] + leucine [cytosol] → citrulline [cytosol] + leucine [extracellular]
   Genes: SLC7A9 or SLC7A6

566. HMR_5876
   citrulline [cytosol] + leucine [extracellular] + Na+ [extracellular] → citrulline [extracellular] + leucine [cytosol] + Na+ [cytosol]
   Genes: SLC7A6

567. HMR_5981
   citrulline [extracellular] + proline [cytosol] → citrulline [cytosol] + proline [extracellular]
   Genes: SLC7A9 or SLC7A6

568. HMR_5881
   citrulline [cytosol] + Na+ [extracellular] + proline [extracellular] → citrulline [extracellular] + Na+ [cytosol] + proline [cytosol]
   Genes: SLC7A6

569. HMR_5983
   citrulline [extracellular] + valine [cytosol] → citrulline [cytosol] + valine [extracellular]
   Genes: SLC7A9 or SLC7A6

570. HMR_5891
   citrulline [cytosol] + Na+ [extracellular] + valine [extracellular] → citrulline [extracellular] + Na+ [cytosol] + valine [cytosol]
   Genes: SLC7A6

571. HMR_5984
   citrulline [extracellular] + threonine [cytosol] → citrulline [cytosol] + threonine [extracellular]
   Genes: SLC7A9 or SLC7A6

572. HMR_5896
   citrulline [cytosol] + Na+ [extracellular] + threonine [extracellular] → citrulline [extracellular] + Na+ [cytosol] + threonine [cytosol]
   Genes: SLC7A6

573. HMR_5985
   citrulline [extracellular] + homoserine [cytosol] → citrulline [cytosol] + homoserine [extracellular]
   Genes: SLC7A9 or SLC7A6

574. HMR_5901
   citrulline [cytosol] + homoserine [extracellular] + Na+ [extracellular] → citrulline [extracellular] + homoserine [cytosol] + Na+ [cytosol]
   Genes: SLC7A6

575. HMR_5986
   citrulline [extracellular] + isoleucine [cytosol] → citrulline [cytosol] + isoleucine [extracellular]
   Genes: SLC7A9 or SLC7A6

576. HMR_5906
   citrulline [cytosol] + isoleucine [extracellular] + Na+ [extracellular] → citrulline [extracellular] + isoleucine [cytosol] + Na+ [cytosol]
   Genes: SLC7A6

577. HMR_5499
   glutamine [cytosol] + isoleucine [extracellular] ⇌ glutamine [extracellular] + isoleucine [cytosol]
   Genes: SLC7A5

578. HMR_5493
   glutamine [cytosol] + leucine [extracellular] ⇌ glutamine [extracellular] + leucine [cytosol]
   Genes: SLC7A5

579. HMR_5494
   glutamine [cytosol] + proline [extracellular] ⇌ glutamine [extracellular] + proline [cytosol]
   Genes: SLC7A5

580. HMR_5496
   glutamine [cytosol] + valine [extracellular] ⇌ glutamine [extracellular] + valine [cytosol]
   Genes: SLC7A5

581. HMR_5497
   glutamine [cytosol] + threonine [extracellular] ⇌ glutamine [extracellular] + threonine [cytosol]
   Genes: SLC7A5 or SLC3A2

582. HMR_5498
   glutamine [cytosol] + homoserine [extracellular] ⇌ glutamine [extracellular] + homoserine [cytosol]
   Genes: SLC7A5

583. HMR_5617
   glutamine [extracellular] + glycine [cytosol] + Na+ [extracellular] → glutamine [cytosol] + glycine [extracellular] + Na+ [cytosol]
   Genes: SLC7A6 or SLC7A5

584. HMR_5588
   glutamine [cytosol] + glycine [extracellular] + Na+ [extracellular] → glutamine [extracellular] + glycine [cytosol] + Na+ [cytosol]
   Genes: SLC7A6 or SLC7A5

585. HMR_5619
   glutamine [extracellular] + Na+ [extracellular] + serine [cytosol] → glutamine [cytosol] + Na+ [cytosol] + serine [extracellular]
   Genes: SLC7A6 or SLC1A5

586. HMR_5634
   glutamine [cytosol] + Na+ [extracellular] + serine [extracellular] → glutamine [extracellular] + Na+ [cytosol] + serine [cytosol]
   Genes: SLC7A6 or SLC1A5

587. HMR_5620
   glutamine [extracellular] + methionine [cytosol] + Na+ [extracellular] → glutamine [cytosol] + methionine [extracellular] + Na+ [cytosol]
   Genes: SLC7A6 or SLC7A5

588. HMR_5649
   glutamine [cytosol] + methionine [extracellular] + Na+ [extracellular] → glutamine [extracellular] + methionine [cytosol] + Na+ [cytosol]
   Genes: SLC7A6 or SLC7A5

589. HMR_5621
   glutamine [extracellular] + Na+ [extracellular] + tryptophan [cytosol] → glutamine [cytosol] + Na+ [cytosol] + tryptophan [extracellular]
   Genes: SLC7A6 or SLC7A5

590. HMR_5664
   glutamine [cytosol] + Na+ [extracellular] + tryptophan [extracellular] → glutamine [extracellular] + Na+ [cytosol] + tryptophan [cytosol]
   Genes: SLC7A6 or SLC7A5

591. HMR_5622
   glutamine [extracellular] + Na+ [extracellular] + phenylalanine [cytosol] → glutamine [cytosol] + Na+ [cytosol] + phenylalanine [extracellular]
   Genes: SLC7A6 or SLC7A5

592. HMR_5679
   glutamine [cytosol] + Na+ [extracellular] + phenylalanine [extracellular] → glutamine [extracellular] + Na+ [cytosol] + phenylalanine [cytosol]
   Genes: SLC7A6

593. HMR_5623
   glutamine [extracellular] + Na+ [extracellular] + tyrosine [cytosol] → glutamine [cytosol] + Na+ [cytosol] + tyrosine [extracellular]
   Genes: SLC7A6 or SLC7A5

594. HMR_5694
   glutamine [cytosol] + Na+ [extracellular] + tyrosine [extracellular] → glutamine [extracellular] + Na+ [cytosol] + tyrosine [cytosol]
   Genes: SLC7A6

595. HMR_5624
   cysteine [cytosol] + glutamine [extracellular] + Na+ [extracellular] → cysteine [extracellular] + glutamine [cytosol] + Na+ [cytosol]
   Genes: SLC7A6 or SLC1A5

596. HMR_5553
   cysteine [cytosol] + valine [extracellular] ⇌ cysteine [extracellular] + valine [cytosol]
   Genes: SLC7A5

597. HMR_5554
   cysteine [cytosol] + threonine [extracellular] ⇌ cysteine [extracellular] + threonine [cytosol]
   Genes: SLC7A5

598. HMR_5555
   cysteine [cytosol] + homoserine [extracellular] ⇌ cysteine [extracellular] + homoserine [cytosol]
   Genes: SLC7A5

599. HMR_5556
   cysteine [cytosol] + isoleucine [extracellular] ⇌ cysteine [extracellular] + isoleucine [cytosol]
   Genes: SLC7A5

600. HMR_5707
   cysteine [extracellular] + glycine [cytosol] + Na+ [extracellular] → cysteine [cytosol] + glycine [extracellular] + Na+ [cytosol]
   Genes: SLC7A6

601. HMR_5594
   cysteine [cytosol] + glycine [extracellular] + Na+ [extracellular] → cysteine [extracellular] + glycine [cytosol] + Na+ [cytosol]
   Genes: SLC7A6 or SLC7A5

602. HMR_5709
   cysteine [extracellular] + glutamine [cytosol] + Na+ [extracellular] → cysteine [cytosol] + glutamine [extracellular] + Na+ [cytosol]
   Genes: SLC7A6 or SLC1A5 or SLC1A4

603. HMR_5639
   cysteine [cytosol] + Na+ [extracellular] + serine [extracellular] → cysteine [extracellular] + Na+ [cytosol] + serine [cytosol]
   Genes: SLC7A6 or SLC1A5 or SLC1A4

604. HMR_5710
   cysteine [extracellular] + Na+ [extracellular] + serine [cytosol] → cysteine [cytosol] + Na+ [cytosol] + serine [extracellular]
   Genes: SLC7A6 or SLC1A5 or SLC1A4

605. HMR_5654
   cysteine [cytosol] + methionine [extracellular] + Na+ [extracellular] → cysteine [extracellular] + methionine [cytosol] + Na+ [cytosol]
   Genes: SLC7A6 or SLC7A5

606. HMR_5711
   cysteine [extracellular] + methionine [cytosol] + Na+ [extracellular] → cysteine [cytosol] + methionine [extracellular] + Na+ [cytosol]
   Genes: SLC7A6

607. HMR_5669
   cysteine [cytosol] + Na+ [extracellular] + tryptophan [extracellular] → cysteine [extracellular] + Na+ [cytosol] + tryptophan [cytosol]
   Genes: SLC7A6 or SLC7A5

608. HMR_5712
   cysteine [extracellular] + Na+ [extracellular] + tryptophan [cytosol] → cysteine [cytosol] + Na+ [cytosol] + tryptophan [extracellular]
   Genes: SLC7A6

609. HMR_5684
   cysteine [cytosol] + Na+ [extracellular] + phenylalanine [extracellular] → cysteine [extracellular] + Na+ [cytosol] + phenylalanine [cytosol]
   Genes: SLC7A6

610. HMR_5713
   cysteine [extracellular] + Na+ [extracellular] + phenylalanine [cytosol] → cysteine [cytosol] + Na+ [cytosol] + phenylalanine [extracellular]
   Genes: SLC7A6

611. HMR_5699
   cysteine [cytosol] + Na+ [extracellular] + tyrosine [extracellular] → cysteine [extracellular] + Na+ [cytosol] + tyrosine [cytosol]
   Genes: SLC7A6

612. HMR_5714
   cysteine [extracellular] + Na+ [extracellular] + tyrosine [cytosol] → cysteine [cytosol] + Na+ [cytosol] + tyrosine [extracellular]
   Genes: SLC7A6

613. HMR_5730
   cysteine [cytosol] + leucine [extracellular] + Na+ [extracellular] → cysteine [extracellular] + leucine [cytosol] + Na+ [cytosol]
   Genes: SLC7A6

614. HMR_5715
   cysteine [extracellular] + leucine [cytosol] + Na+ [extracellular] → cysteine [cytosol] + leucine [extracellular] + Na+ [cytosol]
   Genes: SLC7A6

615. HMR_5745
   cysteine [cytosol] + Na+ [extracellular] + proline [extracellular] → cysteine [extracellular] + Na+ [cytosol] + proline [cytosol]
   Genes: SLC7A6

616. HMR_5716
   cysteine [extracellular] + Na+ [extracellular] + proline [cytosol] → cysteine [cytosol] + Na+ [cytosol] + proline [extracellular]
   Genes: SLC7A6

617. HMR_5775
   cysteine [cytosol] + Na+ [extracellular] + valine [extracellular] → cysteine [extracellular] + Na+ [cytosol] + valine [cytosol]
   Genes: SLC7A6

618. HMR_5718
   cysteine [extracellular] + Na+ [extracellular] + valine [cytosol] → cysteine [cytosol] + Na+ [cytosol] + valine [extracellular]
   Genes: SLC7A6

619. HMR_5790
   cysteine [cytosol] + Na+ [extracellular] + threonine [extracellular] → cysteine [extracellular] + Na+ [cytosol] + threonine [cytosol]
   Genes: SLC7A6 or SLC1A5 or SLC1A4

620. HMR_5719
   cysteine [extracellular] + Na+ [extracellular] + threonine [cytosol] → cysteine [cytosol] + Na+ [cytosol] + threonine [extracellular]
   Genes: SLC7A6 or SLC1A5 or SLC1A4 or SLC7A11

621. HMR_5805
   cysteine [cytosol] + homoserine [extracellular] + Na+ [extracellular] → cysteine [extracellular] + homoserine [cytosol] + Na+ [cytosol]
   Genes: SLC7A6

622. HMR_5720
   cysteine [extracellular] + homoserine [cytosol] + Na+ [extracellular] → cysteine [cytosol] + homoserine [extracellular] + Na+ [cytosol]
   Genes: SLC7A6

623. HMR_5820
   cysteine [cytosol] + isoleucine [extracellular] + Na+ [extracellular] → cysteine [extracellular] + isoleucine [cytosol] + Na+ [cytosol]
   Genes: SLC7A6

624. HMR_5721
   cysteine [extracellular] + isoleucine [cytosol] + Na+ [extracellular] → cysteine [cytosol] + isoleucine [extracellular] + Na+ [cytosol]
   Genes: SLC7A6

625. HMR_5915
   cysteine [cytosol] + lysine [extracellular] → cysteine [extracellular] + lysine [cytosol]
   Genes: SLC7A9 or SLC7A6

626. HMR_5867
   cysteine [extracellular] + lysine [cytosol] + Na+ [extracellular] → cysteine [cytosol] + lysine [extracellular] + Na+ [cytosol]
   Genes: SLC7A6

627. HMR_5947
   cysteine [cytosol] + ornithine [extracellular] → cysteine [extracellular] + ornithine [cytosol]
   Genes: SLC7A9 or SLC7A6

628. HMR_5869
   cysteine [extracellular] + Na+ [extracellular] + ornithine [cytosol] → cysteine [cytosol] + Na+ [cytosol] + ornithine [extracellular]
   Genes: SLC7A6

629. HMR_5963
   cysteine [cytosol] + histidine [extracellular] → cysteine [extracellular] + histidine [cytosol]
   Genes: SLC7A9 or SLC7A6

630. HMR_5870
   cysteine [extracellular] + histidine [cytosol] + Na+ [extracellular] → cysteine [cytosol] + histidine [extracellular] + Na+ [cytosol]
   Genes: SLC7A6

631. HMR_5070
   histidine [cytosol] ⇌ histidine [extracellular]
   Genes: SLC7A2 or SLC7A5 or SLC36A1 or SLC7A1 or SLC43A1 or SLC7A7 or SLC43A2 or SLC3A2

632. HMR_5333
   histidine [extracellular] + Na+ [extracellular] → histidine [cytosol] + Na+ [cytosol]
   Genes: SLC6A14 or SLC38A2

633. HMR_5580
   histidine [cytosol] + lysine [extracellular] ⇌ histidine [extracellular] + lysine [cytosol]
   Genes: SLC7A6 or SLC7A5

634. HMR_5585
   histidine [cytosol] + ornithine [extracellular] ⇌ histidine [extracellular] + ornithine [cytosol]
   Genes: SLC7A6 or SLC7A5

635. HMR_5955
   glycine [cytosol] + histidine [extracellular] → glycine [extracellular] + histidine [cytosol]
   Genes: SLC7A9 or SLC7A6

636. HMR_5320
   glycine [extracellular] + Na+ [extracellular] → glycine [cytosol] + Na+ [cytosol]
   Genes: SLC6A14 or SLC38A1 or SLC38A2

637. HMR_5460
   glycine [cytosol] + serine [extracellular] ⇌ glycine [extracellular] + serine [cytosol]
   Genes: SLC7A5 or SLC3A2

638. HMR_5461
   glycine [cytosol] + methionine [extracellular] ⇌ glycine [extracellular] + methionine [cytosol]
   Genes: SLC7A5

639. HMR_5462
   glycine [cytosol] + tryptophan [extracellular] ⇌ glycine [extracellular] + tryptophan [cytosol]
   Genes: SLC7A5

640. HMR_5463
   glycine [cytosol] + phenylalanine [extracellular] ⇌ glycine [extracellular] + phenylalanine [cytosol]
   Genes: SLC7A5

641. HMR_5464
   glycine [cytosol] + tyrosine [extracellular] ⇌ glycine [extracellular] + tyrosine [cytosol]
   Genes: SLC7A5

642. HMR_5466
   glycine [cytosol] + leucine [extracellular] ⇌ glycine [extracellular] + leucine [cytosol]
   Genes: SLC7A5

643. HMR_5467
   glycine [cytosol] + proline [extracellular] ⇌ glycine [extracellular] + proline [cytosol]
   Genes: SLC7A5

644. HMR_5469
   glycine [cytosol] + valine [extracellular] ⇌ glycine [extracellular] + valine [cytosol]
   Genes: SLC7A5

645. HMR_5470
   glycine [cytosol] + threonine [extracellular] ⇌ glycine [extracellular] + threonine [cytosol]
   Genes: SLC7A5 or SLC3A2

Subsystem: Transport, extracellular